# Biosynthesis of secondary metabolites - Lactobacillus delbrueckii subsp. bulgaricus ND02
KEGG pathway lde01110
Organism: Lactobacillus delbrueckii subsp. bulgaricus ND02 (Prokaryotes > Bacteria > Bacilli > Lactobacillus)
Derived from the reference map by orthology, which does not show that the pathway is active here.
Class: Pathway map

## Threonine biosynthesis, aspartate => homoserine => threonine (module M00018, complete in this genome)
Step 1: L-Aspartate <=> 4-Phospho-L-aspartate. ATP + L-Aspartate <=> ADP + 4-Phospho-L-aspartate (R00480, EC 2.7.2.4). Catalysed by aspartate kinase: LDBND_1033.
Step 2: 4-Phospho-L-aspartate <=> L-Aspartate 4-semialdehyde. L-Aspartate 4-semialdehyde + Orthophosphate + NADP+ <=> 4-Phospho-L-aspartate + NADPH + H+ (R02291, EC 1.2.1.11). Catalysed by aspartate-semialdehyde dehydrogenase: LDBND_1291.
Step 3: L-Aspartate 4-semialdehyde <=> L-Homoserine. L-Homoserine + NAD+ <=> L-Aspartate 4-semialdehyde + NADH + H+ (R01773, EC 1.1.1.3). Catalysed by homoserine dehydrogenase: LDBND_1293. Alternatively: L-Homoserine + NADP+ <=> L-Aspartate 4-semialdehyde + NADPH + H+ (R01775, EC 1.1.1.3). Catalysed by homoserine dehydrogenase: LDBND_1293.
Step 4: L-Homoserine <=> O-Phospho-L-homoserine. ATP + L-Homoserine <=> ADP + O-Phospho-L-homoserine (R01771, EC 2.7.1.39). Catalysed by homoserine kinase: LDBND_1655.
Step 5: O-Phospho-L-homoserine <=> L-Threonine. O-Phospho-L-homoserine + H2O <=> L-Threonine + Orthophosphate (R01466, EC 4.2.3.1). Catalysed by threonine synthase: LDBND_1656.

## dTDP-L-Rha biosynthesis, Glc-1P => dTDP-L-Rha (module M00793, complete in this genome)
Step 1: D-Glucose 1-phosphate <=> dTDP-glucose. dTTP + D-Glucose 1-phosphate <=> Diphosphate + dTDP-glucose (R02328, EC 2.7.7.24). Catalysed by glucose-1-phosphate thymidylyltransferase: rfbA (LDBND_1590), LDBND_1820.
Step 2: dTDP-glucose <=> dTDP-4-oxo-6-deoxy-D-glucose. dTDP-glucose <=> dTDP-4-oxo-6-deoxy-D-glucose + H2O (R06513, EC 4.2.1.46). Catalysed by dTDP-glucose 4,6-dehydratase: LDBND_1821.
Step 3: dTDP-4-oxo-6-deoxy-D-glucose <=> dTDP-4-dehydro-beta-L-rhamnose (R06514, EC 5.1.3.13). Catalysed by dTDP-4-dehydrorhamnose 3,5-epimerase: LDBND_1819.
Step 4: dTDP-4-dehydro-beta-L-rhamnose <=> dTDP-L-rhamnose. dTDP-L-rhamnose + NADP+ <=> dTDP-4-dehydro-beta-L-rhamnose + NADPH + H+ (R02777, EC 1.1.1.133). Catalysed by dTDP-4-dehydrorhamnose reductase: rmlD (LDBND_1818).

## C10-C20 isoprenoid biosynthesis, bacteria (module M00364, complete in this genome)
Step 1: Dimethylallyl diphosphate + Isopentenyl diphosphate <=> Geranyl diphosphate. Dimethylallyl diphosphate + Isopentenyl diphosphate <=> Diphosphate + Geranyl diphosphate (R01658, EC 2.5.1.1). Catalysed by geranylgeranyl diphosphate synthase, type II: LDBND_1350.
Step 2: Geranyl diphosphate + Isopentenyl diphosphate <=> trans,trans-Farnesyl diphosphate. Geranyl diphosphate + Isopentenyl diphosphate <=> Diphosphate + trans,trans-Farnesyl diphosphate (R02003, EC 2.5.1.10). Catalysed by geranylgeranyl diphosphate synthase, type II: LDBND_1350.
Step 3: trans,trans-Farnesyl diphosphate + Isopentenyl diphosphate <=> Geranylgeranyl diphosphate. trans,trans-Farnesyl diphosphate + Isopentenyl diphosphate <=> Diphosphate + Geranylgeranyl diphosphate (R02061, EC 2.5.1.29). Catalysed by geranylgeranyl diphosphate synthase, type II: LDBND_1350.

## Cysteine biosynthesis, serine => cysteine (module M00021, complete in this genome)
Step 1: L-Serine <=> O-Acetyl-L-serine. L-Serine + Acetyl-CoA <=> O-Acetyl-L-serine + CoA (R00586, EC 2.3.1.30). Catalysed by serine O-acetyltransferase: LDBND_1388.
Step 2: O-Acetyl-L-serine + Hydrogen sulfide <=> L-Cysteine. O-Acetyl-L-serine + Hydrogen sulfide <=> L-Cysteine + Acetate (R00897, EC 2.5.1.47). Catalysed by cysteine synthase: LDBND_1271, LDBND_1389.

## Lysine biosynthesis, DAP aminotransferase pathway, aspartate => lysine (module M00527, partly present)
Step 1: L-Aspartate <=> 4-Phospho-L-aspartate. Reaction R00480 (LDBND_1033), as in step 1 of module M00018.
Step 2: 4-Phospho-L-aspartate <=> L-Aspartate 4-semialdehyde. Reaction R02291 (LDBND_1291), as in step 2 of module M00018.
Step 3: L-Aspartate 4-semialdehyde <=> (2S,4S)-4-Hydroxy-2,3,4,5-tetrahydrodipicolinate. L-Aspartate 4-semialdehyde + Pyruvate <=> (2S,4S)-4-Hydroxy-2,3,4,5-tetrahydrodipicolinate + H2O (R10147, EC 4.3.3.7). Catalysed by 4-hydroxy-tetrahydrodipicolinate synthase: dapA (LDBND_1029).
Step 4: (2S,4S)-4-Hydroxy-2,3,4,5-tetrahydrodipicolinate <=> 2,3,4,5-Tetrahydrodipicolinate. 2,3,4,5-Tetrahydrodipicolinate + NAD+ + H2O <=> (2S,4S)-4-Hydroxy-2,3,4,5-tetrahydrodipicolinate + NADH + H+ (R04198, EC 1.17.1.8). Catalysed by 4-hydroxy-tetrahydrodipicolinate reductase: LDBND_1028. Alternatively: 2,3,4,5-Tetrahydrodipicolinate + NADP+ + H2O <=> (2S,4S)-4-Hydroxy-2,3,4,5-tetrahydrodipicolinate + NADPH + H+ (R04199, EC 1.17.1.8). Catalysed by 4-hydroxy-tetrahydrodipicolinate reductase: LDBND_1028.
Step 5: 2,3,4,5-Tetrahydrodipicolinate <=> LL-2,6-Diaminoheptanedioate. Reaction R07613. No gene is listed for this step.
Step 6: LL-2,6-Diaminoheptanedioate <=> meso-2,6-Diaminoheptanedioate (R02735, EC 5.1.1.7). Catalysed by diaminopimelate epimerase: dapF (LDBND_1034).
Step 7: meso-2,6-Diaminoheptanedioate <=> L-Lysine. meso-2,6-Diaminoheptanedioate <=> L-Lysine + CO2 (R00451, EC 4.1.1.20). Catalysed by diaminopimelate decarboxylase: LDBND_1148.

## Riboflavin biosynthesis, plants and bacteria, GTP => riboflavin/FMN/FAD (module M00125, partly present)
Step 1: GTP <=> 2,5-Diamino-6-(5-phospho-D-ribosylamino)pyrimidin-4(3H)-one. GTP + 4 H2O <=> Formate + 2,5-Diamino-6-(5-phospho-D-ribosylamino)pyrimidin-4(3H)-one + 2 Orthophosphate (R00425, EC 3.5.4.25). Catalysed by 3,4-dihydroxy 2-butanone 4-phosphate synthase / GTP cyclohydrolase II: LDBND_1964.
Step 2: 2,5-Diamino-6-(5-phospho-D-ribosylamino)pyrimidin-4(3H)-one <=> 5-Amino-6-(5'-phosphoribosylamino)uracil. Reaction R03459. No gene is listed for this step.
Step 3: 5-Amino-6-(5'-phosphoribosylamino)uracil <=> 5-Amino-6-(5'-phospho-D-ribitylamino)uracil. Reaction R03458. No gene is listed for this step.
Step 4: 5-Amino-6-(5'-phospho-D-ribitylamino)uracil <=> 5-Amino-6-(1-D-ribitylamino)uracil. Reaction R07280. No gene is listed for this step.
Step 5: New starting compound: D-Ribulose 5-phosphate <=> L-3,4-Dihydroxybutan-2-one 4-phosphate. D-Ribulose 5-phosphate <=> L-3,4-Dihydroxybutan-2-one 4-phosphate + Formate (R07281, EC 4.1.99.12). Catalysed by 3,4-dihydroxy 2-butanone 4-phosphate synthase / GTP cyclohydrolase II: LDBND_1964.
Step 6: 5-Amino-6-(1-D-ribitylamino)uracil + L-3,4-Dihydroxybutan-2-one 4-phosphate <=> 6,7-Dimethyl-8-(D-ribityl)lumazine. 5-Amino-6-(1-D-ribitylamino)uracil + L-3,4-Dihydroxybutan-2-one 4-phosphate <=> 6,7-Dimethyl-8-(D-ribityl)lumazine + 2 H2O + Orthophosphate (R04457, EC 2.5.1.78). Catalysed by 6,7-dimethyl-8-ribityllumazine synthase: LDBND_1963.
Step 7: 6,7-Dimethyl-8-(D-ribityl)lumazine <=> Riboflavin. 2 6,7-Dimethyl-8-(D-ribityl)lumazine <=> Riboflavin + 5-Amino-6-(1-D-ribitylamino)uracil (R00066, EC 2.5.1.9). Catalysed by riboflavin synthase: LDBND_1965.
Step 8: Riboflavin <=> FMN. ATP + Riboflavin <=> ADP + FMN (R00549, EC 2.7.1.26). Catalysed by riboflavin kinase / FMN adenylyltransferase: LDBND_1262.
Step 9: FMN <=> FAD. ATP + FMN <=> Diphosphate + FAD (R00161, EC 2.7.7.2). Catalysed by riboflavin kinase / FMN adenylyltransferase: LDBND_1262.

## C5 isoprenoid biosynthesis, mevalonate pathway (module M00095, partly present)
Step 1: Acetyl-CoA <=> Acetoacetyl-CoA. 2 Acetyl-CoA <=> CoA + Acetoacetyl-CoA (R00238, EC 2.3.1.9). Catalysed by acetyl-CoA C-acetyltransferase: LDBND_0808.
Step 2: Acetoacetyl-CoA + Acetyl-CoA <=> (S)-3-Hydroxy-3-methylglutaryl-CoA. (S)-3-Hydroxy-3-methylglutaryl-CoA + CoA <=> Acetyl-CoA + H2O + Acetoacetyl-CoA (R01978, EC 2.3.3.10). Catalysed by hydroxymethylglutaryl-CoA synthase: LDBND_0810.
Step 3: (S)-3-Hydroxy-3-methylglutaryl-CoA <=> (R)-Mevalonate. Reaction R02082. No gene is listed for this step.
Step 4: (R)-Mevalonate <=> (R)-5-Phosphomevalonate. ATP + (R)-Mevalonate <=> ADP + (R)-5-Phosphomevalonate (R02245, EC 2.7.1.36). Catalysed by mevalonate kinase: LDBND_0894.
Step 5: (R)-5-Phosphomevalonate <=> (R)-5-Diphosphomevalonate. ATP + (R)-5-Phosphomevalonate <=> ADP + (R)-5-Diphosphomevalonate (R03245, EC 2.7.4.2). Catalysed by phosphomevalonate kinase: LDBND_0892.
Step 6: (R)-5-Diphosphomevalonate <=> Isopentenyl diphosphate. ATP + (R)-5-Diphosphomevalonate <=> ADP + Orthophosphate + Isopentenyl diphosphate + CO2 (R01121, EC 4.1.1.33). Catalysed by diphosphomevalonate decarboxylase: LDBND_0893.
Step 7: Isopentenyl diphosphate <=> Dimethylallyl diphosphate (R01123, EC 5.3.3.2). Catalysed by isopentenyl-diphosphate Delta-isomerase: LDBND_0891.

## Ornithine-ammonia cycle (module M00978, partly present)
Step 1: Ammonia <=> L-Glutamine. ATP + L-Glutamate + Ammonia <=> ADP + Orthophosphate + L-Glutamine (R00253, EC 6.3.1.2). Catalysed by glutamine synthetase: LDBND_1408.
Step 2: L-Glutamine <=> Carbamoyl phosphate. 2 ATP + L-Glutamine + HCO3- + H2O <=> 2 ADP + Orthophosphate + L-Glutamate + Carbamoyl phosphate (R00575, EC 6.3.5.5). Catalysed by carbamoyl-phosphate synthase large subunit: LDBND_0917, carB (LDBND_1006); carbamoyl-phosphate synthase small subunit: LDBND_0916, LDBND_1007.
Step 3: Carbamoyl phosphate <=> L-Citrulline. Carbamoyl phosphate + L-Ornithine <=> Orthophosphate + L-Citrulline (R01398, EC 2.1.3.3). Catalysed by ornithine carbamoyltransferase: LDBND_1721.
Step 4: L-Citrulline <=> N-(L-Arginino)succinate. ATP + L-Citrulline + L-Aspartate <=> AMP + Diphosphate + N-(L-Arginino)succinate (R01954, EC 6.3.4.5). Catalysed by argininosuccinate synthase: LDBND_0788.
Step 5: N-(L-Arginino)succinate <=> L-Arginine. N-(L-Arginino)succinate <=> Fumarate + L-Arginine (R01086, EC 4.3.2.1). Catalysed by argininosuccinate lyase: argH (LDBND_0789).
Step 6: L-Arginine <=> CO2 + Ammonia. Reaction R13308. No gene is listed for this step.

## Further reactions
  (S)-3-Hydroxy-3-methylglutaryl-CoA <=> (R)-Mevalonate. (R)-Mevalonate + CoA + 2 NAD+ <=> (S)-3-Hydroxy-3-methylglutaryl-CoA + 2 NADH + 2 H+ (R02081, EC 1.1.1.88). Catalysed by hydroxymethylglutaryl-CoA reductase: LDBND_0809.
  3-Methyl-2-oxobutanoic acid <=> L-Valine. L-Valine + 2-Oxoglutarate <=> 3-Methyl-2-oxobutanoic acid + L-Glutamate (R01214, EC 2.6.1.42). Catalysed by branched-chain amino acid aminotransferase: LDBND_1251.
  (S)-3-Methyl-2-oxopentanoic acid <=> L-Isoleucine. L-Isoleucine + 2-Oxoglutarate <=> (S)-3-Methyl-2-oxopentanoic acid + L-Glutamate (R02199, EC 2.6.1.42). Catalysed by branched-chain amino acid aminotransferase: LDBND_1251.
  2-Phosphoglycolate <=> Glycolate. 2-Phosphoglycolate + H2O <=> Glycolate + Orthophosphate (R01334, EC 3.1.3.18). Catalysed by phosphoglycolate phosphatase: LDBND_0976.
  Glycolate + Oxygen <=> Glyoxylate + Hydrogen peroxide (R00475, EC 1.1.3.15). Catalysed by glycolate dehydrogenase FAD-linked subunit: LDBND_0074.
  Glyoxylate + L-Glutamate <=> 2-Oxoglutarate + Glycine. Glycine + 2-Oxoglutarate <=> Glyoxylate + L-Glutamate (R00372, EC 2.6.1.-). Catalysed by 2-aminoadipate transaminase: LDBND_0734.
  D-Fructose 6-phosphate <=> D-Mannose 6-phosphate. D-Mannose 6-phosphate <=> D-Fructose 6-phosphate (R00772, EC 5.3.1.8). Catalysed by mannose-6-phosphate isomerase: LDBND_0038.
  D-Glyceraldehyde 3-phosphate + Pyruvate <=> 1-Deoxy-D-xylulose 5-phosphate. Pyruvate + D-Glyceraldehyde 3-phosphate <=> 1-Deoxy-D-xylulose 5-phosphate + CO2 (R05636, EC 2.2.1.7). Catalysed by 1-deoxy-D-xylulose-5-phosphate synthase: LDBND_1569.
  Anthraniloyl-CoA <=> 2-Methylquinolin-4-ol. Anthraniloyl-CoA + 2 Malonyl-CoA <=> 2-Methylquinolin-4-ol + 3 CO2 + 3 CoA (R12049, EC 2.3.1.-). Catalysed by acyl carrier protein: LDBND_0823, LDBND_1325.
  L-Methionine <=> S-Adenosyl-L-methionine. Orthophosphate + Diphosphate + S-Adenosyl-L-methionine <=> ATP + L-Methionine + H2O (R00177, EC 2.5.1.6). Catalysed by S-adenosylmethionine synthetase: LDBND_1494.
  3-Dehydroquinate <=> 3-Dehydroshikimate. 3-Dehydroquinate <=> 3-Dehydroshikimate + H2O (R03084, EC 4.2.1.10). Catalysed by 3-dehydroquinate dehydratase I: aroD (LDBND_0094).
  Shikimate <=> Shikimate 3-phosphate. ATP + Shikimate <=> ADP + Shikimate 3-phosphate (R02412, EC 2.7.1.71). Catalysed by shikimate kinase: LDBND_1471.
  Chorismate <=> Prephenate (R01715, EC 5.4.99.5). Catalysed by chorismate mutase: LDBND_1294.
  trans,trans-Farnesyl diphosphate <=> di-trans,poly-cis-Undecaprenyl diphosphate. trans,trans-Farnesyl diphosphate + 8 Isopentenyl diphosphate <=> di-trans,poly-cis-Undecaprenyl diphosphate + 8 Diphosphate (R06447, EC 2.5.1.31). Catalysed by undecaprenyl diphosphate synthase: LDBND_1284.
  Acyl-carrier protein + Malonyl-CoA <=> Malonyl-[acyl-carrier protein]. Malonyl-CoA + Acyl-carrier protein <=> CoA + Malonyl-[acyl-carrier protein] (R01626, EC 2.3.1.39). Catalysed by [acyl-carrier-protein] S-malonyltransferase: LDBND_0824.
  Acetyl-CoA <=> Malonyl-CoA. ATP + Acetyl-CoA + HCO3- <=> ADP + Orthophosphate + Malonyl-CoA (R00742, EC 6.4.1.2). Catalysed by acetyl-CoA carboxylase, biotin carboxylase subunit: LDBND_0829; acetyl-CoA carboxylase carboxyl transferase subunit alpha: LDBND_0831; acetyl-CoA carboxylase carboxyl transferase subunit beta: LDBND_0830; acetyl-CoA carboxylase biotin carboxyl carrier protein: accB (LDBND_0827).
  Malonyl-CoA <=> Dodecanoyl-[acyl-carrier protein]. Malonyl-CoA + Acetyl-CoA <=> Dodecanoyl-[acyl-carrier protein] (R11671). Catalysed by 3-oxoacyl-[acyl-carrier protein] reductase: LDBND_0539, LDBND_0825; enoyl-[acyl-carrier protein] reductase I: LDBND_0832; [acyl-carrier-protein] S-malonyltransferase: LDBND_0824.
  Phosphoenolpyruvate + Glycerone <=> Pyruvate + Glycerone phosphate (R01012, EC 2.7.1.121). Catalysed by phosphoenolpyruvate---glycerone phosphotransferase subunit DhaK: dAK (LDBND_1827).
  Pyruvate <=> Phosphoenolpyruvate. ATP + Pyruvate + H2O <=> AMP + Phosphoenolpyruvate + Orthophosphate (R00199, EC 2.7.9.2). Catalysed by pyruvate, water dikinase: pps (LDBND_1489).
  Pyruvate <=> Phosphoenolpyruvate. ATP + Pyruvate <=> ADP + Phosphoenolpyruvate (R00200, EC 2.7.1.40). Catalysed by pyruvate kinase: LDBND_0761.
  Dimethylallyl diphosphate <=> tRNA containing 6-isopentenyladenosine. Dimethylallyl diphosphate + tRNA adenine <=> Diphosphate + tRNA containing 6-isopentenyladenosine (R01122, EC 2.5.1.75). Catalysed by tRNA dimethylallyltransferase: LDBND_1410.
  Menaquinone <=> Menaquinol. Menaquinone + H+ + NADH <=> Menaquinol + NAD+ (R02964, EC 1.6.5.2). Catalysed by NAD(P)H dehydrogenase (quinone): LDBND_0033.
  Phylloquinol <=> Phylloquinone. Phylloquinone + NADH + H+ <=> Phylloquinol + NAD+ (R03816, EC 1.6.5.2). Catalysed by NAD(P)H dehydrogenase (quinone): LDBND_0033.
  L-Glutamate <=> L-Glutamyl 5-phosphate. ATP + L-Glutamate <=> ADP + L-Glutamyl 5-phosphate (R00239, EC 2.7.2.11). Catalysed by glutamate 5-kinase: proB (LDBND_0757).
  3-Phospho-D-glycerate <=> 3-Phospho-D-glyceroyl phosphate. ATP + 3-Phospho-D-glycerate <=> ADP + 3-Phospho-D-glyceroyl phosphate (R01512, EC 2.7.2.3). Catalysed by phosphoglycerate kinase: pgk (LDBND_0572).
  3-Phospho-D-glycerate <=> 3-Phosphonooxypyruvate. 3-Phospho-D-glycerate + NAD+ <=> 3-Phosphonooxypyruvate + NADH + H+ (R01513, EC 1.1.1.95). Catalysed by D-3-phosphoglycerate dehydrogenase / 2-oxoglutarate reductase: LDBND_0927.
  O-Phospho-L-serine <=> 3-Phosphonooxypyruvate. O-Phospho-L-serine + 2-Oxoglutarate <=> 3-Phosphonooxypyruvate + L-Glutamate (R04173, EC 2.6.1.52). Catalysed by phosphoserine aminotransferase: LDBND_0928.
  L-Cystathionine <=> L-Homocysteine. L-Cystathionine + H2O <=> L-Homocysteine + Ammonia + Pyruvate (R01286, EC 4.4.1.13). Catalysed by cysteine-S-conjugate beta-lyase: LDBND_1272.
  2-Oxo-5-methylthiopentanoic acid <=> Homomethionine. 2-Oxo-5-methylthiopentanoic acid + L-Amino acid <=> Homomethionine + 2-Oxo acid (R08622, EC 2.6.1.-). Catalysed by branched-chain amino acid aminotransferase: LDBND_1251.
  L-Homocysteine <=> L-Methionine. S-Methyl-L-methionine + L-Homocysteine <=> 2 L-Methionine (R11063, EC 2.1.1.10). Catalysed by homocysteine S-methyltransferase: mmuM (LDBND_0272).
  D-Glycerate <=> 2-Phospho-D-glycerate. D-Glycerate + ATP <=> 2-Phospho-D-glycerate + ADP (R08572, EC 2.7.1.165). Catalysed by glycerate 2-kinase: LDBND_0949.
  2-Phospho-D-glycerate <=> Phosphoenolpyruvate. 2-Phospho-D-glycerate <=> Phosphoenolpyruvate + H2O (R00658, EC 4.2.1.11). Catalysed by enolase 1/2/3: eno (LDBND_1241).
  2-Phospho-D-glycerate <=> 3-Phospho-D-glycerate (R01518, EC 5.4.2.11). Catalysed by 2,3-bisphosphoglycerate-dependent phosphoglycerate mutase: LDBND_0220, LDBND_1619.
  Ammonia <=> Carbamoyl phosphate. ATP + Ammonia + HCO3- <=> ADP + Carbamoyl phosphate + H2O (R00150, EC 2.7.2.2). Catalysed by carbamate kinase: LDBND_1720.
  Ammonia <=> L-Glutamine. L-Glutamine + H2O <=> L-Glutamate + Ammonia (R00256, EC 3.5.1.2, 6.3.5.5). Catalysed by carbamoyl-phosphate synthase large subunit: LDBND_0917, carB; carbamoyl-phosphate synthase small subunit: LDBND_0916, LDBND_1007; phosphoribosylformylglycinamidine synthase subunit PurQ / glutaminase: LDBND_1370.
  L-Proline <=> (S)-1-Pyrroline-5-carboxylate. L-Proline + NAD+ <=> (S)-1-Pyrroline-5-carboxylate + NADH + H+ (R01248, EC 1.5.1.2). Catalysed by pyrroline-5-carboxylate reductase: proC (LDBND_0755).
  L-Proline <=> (S)-1-Pyrroline-5-carboxylate. L-Proline + NADP+ <=> (S)-1-Pyrroline-5-carboxylate + NADPH + H+ (R01251, EC 1.5.1.2). Catalysed by pyrroline-5-carboxylate reductase: proC.
  ATP + Glycerol <=> ADP + sn-Glycerol 3-phosphate (R00847, EC 2.7.1.30). Catalysed by glycerol kinase: LDBND_1950.
  Phosphatidate <=> CDP-diacylglycerol. CTP + Phosphatidate <=> Diphosphate + CDP-diacylglycerol (R01799, EC 2.7.7.41). Catalysed by phosphatidate cytidylyltransferase: cdsA (LDBND_1283).
  Phosphatidate <=> 1-Acyl-sn-glycerol 3-phosphate. Phosphatidate + CoA <=> 1-Acyl-sn-glycerol 3-phosphate + Acyl-CoA (R02241, EC 2.3.1.51). Catalysed by 1-acyl-sn-glycerol-3-phosphate acyltransferase: LDBND_1290.
  1,2-Diacyl-sn-glycerol <=> Phosphatidate. ATP + 1,2-Diacyl-sn-glycerol <=> ADP + Phosphatidate (R02240, EC 2.7.1.107). Catalysed by diacylglycerol kinase (ATP): LDBND_0414.
  L-Glutamate 5-semialdehyde <=> L-Glutamyl 5-phosphate. L-Glutamate 5-semialdehyde + Orthophosphate + NADP+ <=> L-Glutamyl 5-phosphate + NADPH + H+ (R03313, EC 1.2.1.41). Catalysed by glutamate-5-semialdehyde dehydrogenase: proA (LDBND_0756).
  L-Ornithine <=> Putrescine. L-Ornithine <=> Putrescine + CO2 (R00670, EC 4.1.1.17). Catalysed by ornithine decarboxylase: LDBND_0490.
  sn-Glycerol 3-phosphate <=> Glycerone phosphate. sn-Glycerol 3-phosphate + NAD+ <=> Glycerone phosphate + NADH + H+ (R00842, EC 1.1.1.94). Catalysed by glycerol-3-phosphate dehydrogenase (NAD(P)+): gpsA (LDBND_0554), gpsA (LDBND_1802).
  sn-Glycerol 3-phosphate <=> Glycerone phosphate. sn-Glycerol 3-phosphate + NADP+ <=> Glycerone phosphate + NADPH + H+ (R00844, EC 1.1.1.94). Catalysed by glycerol-3-phosphate dehydrogenase (NAD(P)+): gpsA.
  sn-Glycerol 3-phosphate <=> 1-Acyl-sn-glycerol 3-phosphate. Acyl phosphate + sn-Glycerol 3-phosphate <=> 1-Acyl-sn-glycerol 3-phosphate + Orthophosphate (R12241, EC 2.3.1.275). Catalysed by acyl phosphate:glycerol-3-phosphate acyltransferase: LDBND_0222, LDBND_0887.
  D-Ribulose 5-phosphate <=> D-Xylulose 5-phosphate (R01529, EC 5.1.3.1). Catalysed by ribulose-phosphate 3-epimerase: LDBND_0473.
  D-Fructose 6-phosphate <=> D-Fructose 1,6-bisphosphate. ATP + D-Fructose 6-phosphate <=> ADP + D-Fructose 1,6-bisphosphate (R00756, EC 2.7.1.11). Catalysed by 6-phosphofructokinase 1: LDBND_0760; ATP-dependent phosphofructokinase / diphosphate-dependent phosphofructokinase: pfk2 (LDBND_1662).
  D-Fructose 1,6-bisphosphate <=> Glycerone phosphate + D-Glyceraldehyde 3-phosphate (R01068, EC 4.1.2.13). Catalysed by fructose-bisphosphate aldolase, class II: LDBND_1478.
  D-Glyceraldehyde 3-phosphate <=> Glycerone phosphate (R01015, EC 5.3.1.1). Catalysed by triosephosphate isomerase (TIM): tpiA (LDBND_0573).
  D-Glyceraldehyde 3-phosphate <=> 3-Phospho-D-glyceroyl phosphate. D-Glyceraldehyde 3-phosphate + Orthophosphate + NAD+ <=> 3-Phospho-D-glyceroyl phosphate + NADH + H+ (R01061, EC 1.2.1.12). Catalysed by glyceraldehyde 3-phosphate dehydrogenase (phosphorylating): gap (LDBND_0571).
  D-Ribose 5-phosphate <=> 5-Phospho-alpha-D-ribose 1-diphosphate. ATP + D-Ribose 5-phosphate <=> AMP + 5-Phospho-alpha-D-ribose 1-diphosphate (R01049, EC 2.7.6.1). Catalysed by ribose-phosphate pyrophosphokinase: prs2 (LDBND_0152), LDBND_0298.
  D-Ribose 5-phosphate <=> D-Ribulose 5-phosphate (R01056, EC 5.3.1.6). Catalysed by ribose 5-phosphate isomerase A: LDBND_0474; ribose 5-phosphate isomerase B: LDBND_1556.
  D-Fructose 6-phosphate <=> D-Fructose 1,6-bisphosphate. Diphosphate + D-Fructose 6-phosphate <=> Orthophosphate + D-Fructose 1,6-bisphosphate (R00764, EC 2.7.1.90). Catalysed by ATP-dependent phosphofructokinase / diphosphate-dependent phosphofructokinase: pfk2.
  L-2-Aminoadipate <=> 2-Oxoadipate. L-2-Aminoadipate + 2-Oxoglutarate <=> 2-Oxoadipate + L-Glutamate (R01939, EC 2.6.1.39). Catalysed by 2-aminoadipate transaminase: LDBND_0734.
  2,3,4,5-Tetrahydrodipicolinate <=> N-Acetyl-L-2-amino-6-oxopimelate. 2,3,4,5-Tetrahydrodipicolinate + Acetyl-CoA + H2O <=> N-Acetyl-L-2-amino-6-oxopimelate + CoA (R04364, EC 2.3.1.89). Catalysed by tetrahydrodipicolinate N-acetyltransferase: LDBND_1031.
  L-Arginine <=> L-Citrulline. L-Arginine + H2O <=> L-Citrulline + Ammonia (R00552, EC 3.5.3.6). Catalysed by arginine deiminase: LDBND_1719.
  (S)-Malate <=> Fumarate. (S)-Malate <=> Fumarate + H2O (R01082, EC 4.2.1.2). Catalysed by fumarate hydratase, class II: fumC (LDBND_1940).
  D-Glucose 1-phosphate <=> alpha-D-Glucose 6-phosphate (R00959, EC 5.4.2.2). Catalysed by phosphoglucomutase: LDBND_1663.
  alpha-D-Glucose 6-phosphate <=> beta-D-Glucose 6-phosphate (R02739, EC 5.3.1.9). Catalysed by glucose-6-phosphate isomerase: pgi (LDBND_0622).
  beta-D-Glucose 6-phosphate <=> D-Glucono-1,5-lactone 6-phosphate. beta-D-Glucose 6-phosphate + NADP+ <=> D-Glucono-1,5-lactone 6-phosphate + NADPH + H+ (R02736, EC 1.1.1.363, 1.1.1.49). Catalysed by glucose-6-phosphate 1-dehydrogenase: LDBND_1519.
  D-Glucono-1,5-lactone 6-phosphate <=> 6-Phospho-D-gluconate. D-Glucono-1,5-lactone 6-phosphate + H2O <=> 6-Phospho-D-gluconate (R02035, EC 3.1.1.31). Catalysed by 6-phosphogluconolactonase: LDBND_0531.
  6-Phospho-D-gluconate <=> D-Ribulose 5-phosphate. 6-Phospho-D-gluconate + NADP+ <=> D-Ribulose 5-phosphate + CO2 + NADPH + H+ (R01528, EC 1.1.1.44). Catalysed by 6-phosphogluconate dehydrogenase: gnd (LDBND_2050).
  6-Phospho-D-gluconate <=> D-Ribulose 5-phosphate. 6-Phospho-D-gluconate + NAD+ <=> D-Ribulose 5-phosphate + CO2 + NADH + H+ (R10221, EC 1.1.1.343). Catalysed by 6-phosphogluconate dehydrogenase: gnd.
  beta-D-Glucose 6-phosphate <=> D-Glucono-1,5-lactone 6-phosphate. beta-D-Glucose 6-phosphate + NAD+ <=> D-Glucono-1,5-lactone 6-phosphate + NADH + H+ (R10907, EC 1.1.1.363). Catalysed by glucose-6-phosphate 1-dehydrogenase: LDBND_1519.
  alpha-D-Glucose 6-phosphate <=> beta-D-Fructose 6-phosphate (R02740, EC 5.3.1.9). Catalysed by glucose-6-phosphate isomerase: pgi.
  alpha-D-Glucose 6-phosphate <=> D-Fructose 6-phosphate (R13199, EC 5.3.1.9). Catalysed by glucose-6-phosphate isomerase: pgi.
  D-Glucose 1-phosphate <=> D-Glucose 6-phosphate (R08639, EC 5.4.2.2). Catalysed by phosphoglucomutase: LDBND_1663.
  D-Glucose 6-phosphate <=> D-Glucose. ATP + D-Glucose <=> ADP + D-Glucose 6-phosphate (R00299, EC 2.7.1.2). Catalysed by glucokinase: LDBND_0088.
  D-Glucose 6-phosphate <=> D-Fructose 6-phosphate (R00771, EC 5.3.1.9). Catalysed by glucose-6-phosphate isomerase: pgi.
  Starch <=> Maltose + Dextrin. Starch <=> Dextrin + Maltose (R02112, EC 3.2.1.1, 3.2.1.133). Catalysed by alpha-amylase: LDBND_1673; cyclomaltodextrinase / maltogenic alpha-amylase / neopullulanase: LDBND_0169.
  Maltodextrin <=> Maltose. Maltodextrin + H2O <=> Maltose (R11262, EC 3.2.1.1, 3.2.1.133). Catalysed by alpha-amylase: LDBND_1673; cyclomaltodextrinase / maltogenic alpha-amylase / neopullulanase: LDBND_0169.
  L-Homoserine <=> O-Succinyl-L-homoserine. Succinyl-CoA + L-Homoserine <=> CoA + O-Succinyl-L-homoserine (R01777, EC 2.3.1.46). Catalysed by homoserine O-succinyltransferase/O-acetyltransferase: LDBND_1060.
  O-Succinyl-L-homoserine <=> Succinate + L-Cystathionine. O-Succinyl-L-homoserine + L-Cysteine <=> L-Cystathionine + Succinate (R03260, EC 2.5.1.48). Catalysed by cystathionine gamma-synthase: LDBND_1361.
  AMP <=> ADP. ATP + AMP <=> 2 ADP (R00127, EC 2.7.4.3). Catalysed by adenylate kinase: adk (LDBND_0362).
  IMP <=> 1-(5'-Phosphoribosyl)-5-formamido-4-imidazolecarboxamide. IMP + H2O <=> 1-(5'-Phosphoribosyl)-5-formamido-4-imidazolecarboxamide (R01127, EC 3.5.4.10). Catalysed by phosphoribosylaminoimidazolecarboxamide formyltransferase / IMP cyclohydrolase: purH (LDBND_1365).
  IMP <=> Xanthosine 5'-phosphate. IMP + NAD+ + H2O <=> Xanthosine 5'-phosphate + NADH + H+ (R01130, EC 1.1.1.205). Catalysed by IMP dehydrogenase: LDBND_0256.
  Xanthosine 5'-phosphate <=> Xanthine. Xanthosine 5'-phosphate + Diphosphate <=> Xanthine + 5-Phospho-alpha-D-ribose 1-diphosphate (R02142, EC 2.4.2.22, 2.4.2.8). Catalysed by hypoxanthine phosphoribosyltransferase: LDBND_0480; xanthine phosphoribosyltransferase: LDBND_0255.
  L-Asparagine <=> L-Aspartate. ATP + L-Aspartate + Ammonia <=> AMP + Diphosphate + L-Asparagine (R00483, EC 6.3.1.1). Catalysed by aspartate--ammonia ligase: LDBND_1073.
  L-Asparagine <=> L-Aspartate. L-Asparagine + H2O <=> L-Aspartate + Ammonia (R00485, EC 3.5.1.1). Catalysed by L-asparaginase: LDBND_0274.
  L-Asparagine <=> L-Aspartate. ATP + L-Aspartate + L-Glutamine + H2O <=> AMP + Diphosphate + L-Asparagine + L-Glutamate (R00578, EC 6.3.5.4). Catalysed by asparagine synthase (glutamine-hydrolysing): LDBND_0200, asnB (LDBND_0839).
  (S)-Lactate <=> Pyruvate. (S)-Lactate + NAD+ <=> Pyruvate + NADH + H+ (R00703, EC 1.1.1.27). Catalysed by L-lactate dehydrogenase: LDBND_0067, ldh (LDBND_0089).
  Ethanol <=> Acetaldehyde. Ethanol + NAD+ <=> Acetaldehyde + NADH + H+ (R00754, EC 1.1.1.1). Catalysed by acetaldehyde dehydrogenase / alcohol dehydrogenase: LDBND_0837, LDBND_1598.
  5-Phosphoribosylamine <=> 5-Phospho-alpha-D-ribose 1-diphosphate. 5-Phosphoribosylamine + Diphosphate + L-Glutamate <=> L-Glutamine + 5-Phospho-alpha-D-ribose 1-diphosphate + H2O (R01072, EC 2.4.2.14). Catalysed by amidophosphoribosyltransferase: purF (LDBND_1368).
  L-Leucine <=> 4-Methyl-2-oxopentanoate. L-Leucine + 2-Oxoglutarate <=> 4-Methyl-2-oxopentanoate + L-Glutamate (R01090, EC 2.6.1.42). Catalysed by branched-chain amino acid aminotransferase: LDBND_1251.
  alpha-D-Glucose <=> beta-D-Glucose (R01602, EC 5.1.3.3). Catalysed by aldose 1-epimerase: LDBND_1648.
  beta-D-Glucose <=> beta-D-Glucose 6-phosphate. ATP + beta-D-Glucose <=> ADP + beta-D-Glucose 6-phosphate (R01600, EC 2.7.1.2). Catalysed by glucokinase: LDBND_0088.
  Apo-[acyl-carrier protein] <=> Acyl-carrier protein. CoA + Apo-[acyl-carrier protein] <=> Adenosine 3',5'-bisphosphate + Acyl-carrier protein (R01625, EC 2.7.8.7). Catalysed by holo-[acyl-carrier protein] synthase: acpS (LDBND_0307).
  alpha-D-Glucose <=> alpha-D-Glucose 6-phosphate. ATP + alpha-D-Glucose <=> ADP + alpha-D-Glucose 6-phosphate (R01786, EC 2.7.1.2). Catalysed by glucokinase: LDBND_0088.
  N6-Acetyl-LL-2,6-diaminoheptanedioate <=> LL-2,6-Diaminoheptanedioate. N6-Acetyl-LL-2,6-diaminoheptanedioate + H2O <=> Acetate + LL-2,6-Diaminoheptanedioate (R02733, EC 3.5.1.47). Catalysed by N-acetyldiaminopimelate deacetylase: LDBND_1030.
  5-Phosphoribosylamine <=> 5'-Phosphoribosylglycinamide. ATP + 5-Phosphoribosylamine + Glycine <=> ADP + Orthophosphate + 5'-Phosphoribosylglycinamide (R04144, EC 6.3.4.13). Catalysed by phosphoribosylamine---glycine ligase: purD (LDBND_1364).
  5'-Phosphoribosylglycinamide <=> 5'-Phosphoribosyl-N-formylglycinamide. 10-Formyltetrahydrofolate + 5'-Phosphoribosylglycinamide <=> Tetrahydrofolate + 5'-Phosphoribosyl-N-formylglycinamide (R04325, EC 2.1.2.2). Catalysed by phosphoribosylglycinamide formyltransferase 1: LDBND_1366.
  5'-Phosphoribosyl-N-formylglycinamide <=> 2-(Formamido)-N1-(5'-phosphoribosyl)acetamidine. ATP + 5'-Phosphoribosyl-N-formylglycinamide + L-Glutamine + H2O <=> ADP + Orthophosphate + 2-(Formamido)-N1-(5'-phosphoribosyl)acetamidine + L-Glutamate (R04463, EC 6.3.5.3). Catalysed by phosphoribosylformylglycinamidine synthase subunit PurS: LDBND_1371; phosphoribosylformylglycinamidine synthase subunit PurQ / glutaminase: LDBND_1370; phosphoribosylformylglycinamidine synthase subunit PurL: LDBND_1369.
  2-(Formamido)-N1-(5'-phosphoribosyl)acetamidine <=> Aminoimidazole ribotide. ATP + 2-(Formamido)-N1-(5'-phosphoribosyl)acetamidine <=> ADP + Orthophosphate + Aminoimidazole ribotide (R04208, EC 6.3.3.1). Catalysed by phosphoribosylformylglycinamidine cyclo-ligase: LDBND_1367.
  Aminoimidazole ribotide <=> 5-Carboxyamino-1-(5-phospho-D-ribosyl)imidazole. ATP + Aminoimidazole ribotide + HCO3- <=> ADP + Orthophosphate + 5-Carboxyamino-1-(5-phospho-D-ribosyl)imidazole (R07404, EC 6.3.4.18). Catalysed by 5-(carboxyamino)imidazole ribonucleotide synthase: purK (LDBND_1374).
  5-Carboxyamino-1-(5-phospho-D-ribosyl)imidazole <=> 1-(5-Phospho-D-ribosyl)-5-amino-4-imidazolecarboxylate (R07405, EC 5.4.99.18). Catalysed by 5-(carboxyamino)imidazole ribonucleotide mutase: purE (LDBND_1375).
  1-(5-Phospho-D-ribosyl)-5-amino-4-imidazolecarboxylate <=> 1-(5'-Phosphoribosyl)-5-amino-4-(N-succinocarboxamide)-imidazole. ATP + 1-(5-Phospho-D-ribosyl)-5-amino-4-imidazolecarboxylate + L-Aspartate <=> ADP + Orthophosphate + 1-(5'-Phosphoribosyl)-5-amino-4-(N-succinocarboxamide)-imidazole (R04591, EC 6.3.2.6). Catalysed by phosphoribosylaminoimidazole-succinocarboxamide synthase: LDBND_1372.
  1-(5'-Phosphoribosyl)-5-amino-4-(N-succinocarboxamide)-imidazole <=> 1-(5'-Phosphoribosyl)-5-amino-4-imidazolecarboxamide. 1-(5'-Phosphoribosyl)-5-amino-4-(N-succinocarboxamide)-imidazole <=> Fumarate + 1-(5'-Phosphoribosyl)-5-amino-4-imidazolecarboxamide (R04559, EC 4.3.2.2). Catalysed by adenylosuccinate lyase: LDBND_1373.
  1-(5'-Phosphoribosyl)-5-amino-4-imidazolecarboxamide <=> 1-(5'-Phosphoribosyl)-5-formamido-4-imidazolecarboxamide. 10-Formyltetrahydrofolate + 1-(5'-Phosphoribosyl)-5-amino-4-imidazolecarboxamide <=> Tetrahydrofolate + 1-(5'-Phosphoribosyl)-5-formamido-4-imidazolecarboxamide (R04560, EC 2.1.2.3). Catalysed by phosphoribosylaminoimidazolecarboxamide formyltransferase / IMP cyclohydrolase: purH.
  N6-Acetyl-LL-2,6-diaminoheptanedioate <=> N-Acetyl-L-2-amino-6-oxopimelate. N6-Acetyl-LL-2,6-diaminoheptanedioate + 2-Oxoglutarate <=> N-Acetyl-L-2-amino-6-oxopimelate + L-Glutamate (R04467, EC 2.6.1.-). Catalysed by aminotransferase: LDBND_0387, LDBND_1027, LDBND_1147.
  Links Sinigrin and Sinigrin-6-phosphate. Sinigrin + Protein N(pi)-phospho-L-histidine <=> Sinigrin-6-phosphate + Protein histidine (R13791, EC 2.7.1.-). Catalysed by beta-glucoside PTS system EIICBA component: treB (LDBND_1811).
  UDP-glucose <=> D-Glucose 1-phosphate. UTP + D-Glucose 1-phosphate <=> Diphosphate + UDP-glucose (R00289, EC 2.7.7.9). Catalysed by UTP--glucose-1-phosphate uridylyltransferase: LDBND_0499.
  D-Fructose <=> D-Fructose 6-phosphate. ATP + D-Fructose <=> ADP + D-Fructose 6-phosphate (R00760, EC 2.7.1.4). Catalysed by fructokinase: LDBND_0039.
  Sucrose <=> D-Fructose. Sucrose + H2O <=> D-Fructose + D-Glucose (R00801, EC 3.2.1.20, 3.2.1.26). Catalysed by alpha-glucosidase: LDBND_0168, LDBND_0176; beta-fructofuranosidase: scrB (LDBND_1660).
  Sinigrin-6-phosphate + H2O <=> Allyl isothiocyanate + Sulfate + D-Glucose 6-phosphate (R13792, EC 3.2.1.86). Catalysed by 6-phospho-beta-glucosidase: LDBND_0262, LDBND_1131.

## Other genes on the map
  plsX (LDBND_1326): Phosphate acyltransferase [K03621; EC 2.3.1.274]

## Modules complete in this genome
  Cysteine biosynthesis, serine => cysteine (M00021)
  C10-C20 isoprenoid biosynthesis, bacteria (M00364)
  Threonine biosynthesis, aspartate => homoserine => threonine (M00018)
  dTDP-L-Rha biosynthesis, Glc-1P => dTDP-L-Rha (M00793)

## Related pathways
  Glycolysis / Gluconeogenesis; Pentose phosphate pathway; Ubiquinone and other terpenoid-quinone biosynthesis; Arginine biosynthesis; Purine metabolism; Alanine, aspartate and glutamate metabolism; Glycine, serine and threonine metabolism; Monobactam biosynthesis; Cysteine and methionine metabolism; Valine, leucine and isoleucine degradation; Valine, leucine and isoleucine biosynthesis; Lysine biosynthesis; Carbapenem biosynthesis; Phenylalanine, tyrosine and tryptophan biosynthesis; Cyanoamino acid metabolism; Starch and sucrose metabolism; Streptomycin biosynthesis; Polyketide sugar unit biosynthesis; Acarbose and validamycin biosynthesis; Glycerophospholipid metabolism; Glyoxylate and dicarboxylate metabolism; Butanoate metabolism; Riboflavin metabolism; Pantothenate and CoA biosynthesis; Porphyrin metabolism; Terpenoid backbone biosynthesis
